Pathway: Oxidative phosphorylation - Azoarcus sp. CIB
KEGG pathway azi00190
Organism: Azoarcus sp. CIB (Prokaryotes > Bacteria > Betaproteobacteria > Azoarcus)
Derived from the reference map by orthology, which does not show that the pathway is active here.
Class: Metabolism > Energy metabolism

Reactions:
  Succinate + Quinone => Fumarate + Hydroquinone. Quinone + Succinate <=> Hydroquinone + Fumarate (R02164, EC 1.3.5.1). Catalysed by succinate dehydrogenase flavoprotein subunit: AzCIB_1868; succinate dehydrogenase iron-sulfur subunit: AzCIB_1867, AzCIB_2410; succinate dehydrogenase cytochrome b subunit: AzCIB_1870, AzCIB_2412; succinate dehydrogenase membrane anchor subunit: AzCIB_1869, AzCIB_2411; succinate dehydrogenase flavoprotein subunit: AzCIB_0446; succinate dehydrogenase iron-sulfur subunit: AzCIB_0447; succinate dehydrogenase subunit C: AzCIB_0448; succinate dehydrogenase subunit D: AzCIB_0449.
  Ubiquinone + NADH + H+ => Ubiquinol + NAD+. Ubiquinone + NADH + H+ + 4 H+ <=> Ubiquinol + NAD+ + 4 H+ (R11945, EC 7.1.1.2). Catalysed by NADH-quinone oxidoreductase subunit A: AzCIB_2996; NADH-quinone oxidoreductase subunit B: AzCIB_2995; NADH-quinone oxidoreductase subunit C: AzCIB_2994; NADH-quinone oxidoreductase subunit D: AzCIB_2993; NADH-quinone oxidoreductase subunit E: AzCIB_2992; NADH-quinone oxidoreductase subunit F: AzCIB_2991; NADH-quinone oxidoreductase subunit G: AzCIB_2990; NADH-quinone oxidoreductase subunit H: AzCIB_2989; NADH-quinone oxidoreductase subunit I: AzCIB_2988; NADH-quinone oxidoreductase subunit J: AzCIB_2987; NADH-quinone oxidoreductase subunit K: AzCIB_2986; NADH-quinone oxidoreductase subunit L: AzCIB_2985; NADH-quinone oxidoreductase subunit M: AzCIB_2984; NADH-quinone oxidoreductase subunit N: AzCIB_2983.

Other genes on the map:
  AzCIB_1413: putative enzyme [K03885; EC 1.6.5.9]
  AzCIB_0756: iron-sulfur subunit of cytochrome bc1 [K00411; EC 7.1.1.8]
  AzCIB_1714: ubiquinol-cytochrome c reductase, iron-sulfur subunit [K00411; EC 7.1.1.8]
  AzCIB_0757: cytochrome B subunit of cytochrome bc1 [K00412]
  AzCIB_0758: cytochrome c1 subunit of cytochrome bc1 [K00413]
  AzCIB_3702: protoheme IX farnesyltransferase [K02257; EC 2.5.1.141]
  AzCIB_0386: denitrification protein NorE [K02276; EC 7.1.1.9]
  AzCIB_3706: cytochrome c oxidase subunit III oxidoreductase protein [K02276; EC 7.1.1.9]
  AzCIB_3709: cytochrome c oxidase subunit I [K02274; EC 7.1.1.9]
  AzCIB_3399: cytochrome c oxidase subunit I [K02274; EC 7.1.1.9]
  AzCIB_3710: cytochrome c oxidase subunit II [K02275; EC 7.1.1.9]
  AzCIB_3400: cytochrome-c oxidase subunit II [K02275; EC 7.1.1.9]
  AzCIB_3708: cytochrome c oxidase assembly protein [K02258]
  AzCIB_3703: cytochrome aa3 oxidase assembly protein,related to CtaA [K02259; EC 1.17.99.9]
  AzCIB_3106: cbb3-type cytochrome c oxidase subunit I [K00404; EC 7.1.1.9]
  AzCIB_3105: cytochrome-cbb3 oxidase subunit II [K00405]
  AzCIB_3104: cytochrome-cbb3 oxidase subunit [K00407]
  AzCIB_0278: cytochrome c, class I [K00406]
  AzCIB_3103: cytochrome-cbb3 oxidase subunit III [K00406]
  AzCIB_0848: hypothetical protein [K08738]
  AzCIB_1277: hypothetical protein [K08738]
  AzCIB_1106: cytochrome c class I [K08738]
  AzCIB_3462: hypothetical protein [K08738]
  AzCIB_1050: cache sensor protein [K08738]
  AzCIB_3905: cytochrome c-552 precursor protein [K08738]
  AzCIB_2404: putative cytochrome c [K08738]
  AzCIB_3204: cytochrome c, class I [K08738]
  AzCIB_4074: cytochrome c, class I [K08738]
  AzCIB_2449: hypothetical protein [K08738]
  AzCIB_0086: ATP synthase F0F1 subunit alpha [K02111; EC 7.1.2.2, 7.2.2.1]
  AzCIB_0088: ATP synthase F0F1 subunit beta [K02112; EC 7.1.2.2, 7.2.2.1]
  AzCIB_0087: F-type H+-transporting ATPase, gamma subunit [K02115]
  AzCIB_0085: F-type H+-transporting ATPase, delta subunit [K02113]
  AzCIB_0089: ATP synthase F0F1 subunit epsilon [K02114]
  AzCIB_0082: ATP synthase F0F1 subunit A [K02108]
  AzCIB_0084: ATP synthase F0F1 subunit B [K02109]
  AzCIB_0083: ATP synthase F0F1 subunit C [K02110]
  AzCIB_3085: inorganic diphosphatase [K01507; EC 3.6.1.1]
  AzCIB_2049: polyphosphate kinase [K00937; EC 2.7.4.1]

Modules complete in this genome:
  Fumarate reductase, prokaryotes (M00150)
  Cytochrome c oxidase, cbb3-type (M00156)
  NADH:quinone oxidoreductase, prokaryotes (M00144)
  Succinate dehydrogenase, prokaryotes (M00149)
  Cytochrome bc1 complex respiratory unit (M00151)
  Cytochrome c oxidase, prokaryotes (M00155)
  F-type ATPase, prokaryotes and chloroplasts (M00157)
